A KEGG organism pathway
Organism: Polaribacter sp. ALD11 (Prokaryotes > Bacteria > Bacteroidota > Polaribacter)
Genes are placed on KEGG's reference pathway by orthology. The organism may not use every step.
Only part of this genome's gene assignments is listed here. (part 1 of 2)

Reaction sequence 1
(1) D-Fructose 6-phosphate + D-Glyceraldehyde 3-phosphate <=> D-Erythrose 4-phosphate + D-Xylulose 5-phosphate (R01067, EC 2.2.1.1). Catalysed by transketolase: CW731_01635, CW731_03135.
(2) D-Erythrose 4-phosphate + D-Fructose 6-phosphate <=> Sedoheptulose 7-phosphate + D-Glyceraldehyde 3-phosphate. Sedoheptulose 7-phosphate + D-Glyceraldehyde 3-phosphate <=> D-Erythrose 4-phosphate + D-Fructose 6-phosphate (R08575, EC 2.2.1.2). Catalysed by transaldolase: fsa (CW731_06020).
(3) Sedoheptulose 7-phosphate + D-Glyceraldehyde 3-phosphate <=> D-Ribose 5-phosphate + D-Xylulose 5-phosphate (R01641, EC 2.2.1.1). Catalysed by transketolase: CW731_01635, CW731_03135.
(4) D-Xylulose 5-phosphate <=> D-Ribulose 5-phosphate. D-Ribulose 5-phosphate <=> D-Xylulose 5-phosphate (R01529, EC 5.1.3.1). Catalysed by ribulose-phosphate 3-epimerase: CW731_12860.
(5) D-Ribulose 5-phosphate <=> D-Ribose 5-phosphate. D-Ribose 5-phosphate <=> D-Ribulose 5-phosphate (R01056, EC 5.3.1.6). Catalysed by ribose 5-phosphate isomerase B: rpiB (CW731_10875).

Reaction sequence 2
(1) Acetyl-CoA <=> Acetyl phosphate. Acetyl-CoA + Orthophosphate <=> CoA + Acetyl phosphate (R00230, EC 2.3.1.8). Catalysed by phosphate acetyltransferase: CW731_15175.
(2) Acetyl phosphate <=> Acetate. ATP + Acetate <=> ADP + Acetyl phosphate (R00315, EC 2.7.2.1). Catalysed by acetate kinase: CW731_15170.

Reaction sequence 3
(1) Phosphoenolpyruvate + CO2 <=> Oxaloacetate. Orthophosphate + Oxaloacetate <=> H2O + Phosphoenolpyruvate + CO2 (R00345, EC 4.1.1.31). Catalysed by phosphoenolpyruvate carboxylase: CW731_13260.
(2) Oxaloacetate <=> (S)-Malate. (S)-Malate + NAD+ <=> Oxaloacetate + NADH + H+ (R00342, EC 1.1.1.37). Catalysed by malate dehydrogenase: mdh (CW731_14430).

Reaction sequence 4 (genes listed for only part of it)
(1) CO2 + D-Ribulose 1,5-bisphosphate <=> 3-Phospho-D-glycerate. Reaction R00024.
(2) 3-Phospho-D-glycerate <=> 3-Phospho-D-glyceroyl phosphate. ATP + 3-Phospho-D-glycerate <=> ADP + 3-Phospho-D-glyceroyl phosphate (R01512, EC 2.7.2.3). Catalysed by phosphoglycerate kinase: pgk (CW731_09860).
(3) 3-Phospho-D-glyceroyl phosphate <=> D-Glyceraldehyde 3-phosphate. D-Glyceraldehyde 3-phosphate + Orthophosphate + NAD+ <=> 3-Phospho-D-glyceroyl phosphate + NADH + H+ (R01061, EC 1.2.1.12). Catalysed by glyceraldehyde 3-phosphate dehydrogenase (phosphorylating): CW731_00050, gap (CW731_15080).
(4) D-Glyceraldehyde 3-phosphate <=> Glycerone phosphate (R01015, EC 5.3.1.1). Catalysed by triosephosphate isomerase (TIM): CW731_08275.
(5) D-Glyceraldehyde 3-phosphate + Glycerone phosphate <=> D-Fructose 1,6-bisphosphate. D-Fructose 1,6-bisphosphate <=> Glycerone phosphate + D-Glyceraldehyde 3-phosphate (R01068, EC 4.1.2.13). Catalysed by fructose-bisphosphate aldolase, class II: CW731_08705.
(6) D-Fructose 1,6-bisphosphate <=> D-Fructose 6-phosphate. D-Fructose 1,6-bisphosphate + H2O <=> D-Fructose 6-phosphate + Orthophosphate (R00762, EC 3.1.3.11). Catalysed by fructose-1,6-bisphosphatase I: CW731_12520.
(7) D-Fructose 6-phosphate + D-Glyceraldehyde 3-phosphate <=> D-Erythrose 4-phosphate + D-Xylulose 5-phosphate. Reaction R01067 (CW731_01635, CW731_03135), as in step 1 of reaction sequence 1.
(8) D-Erythrose 4-phosphate + Glycerone phosphate <=> Sedoheptulose 1,7-bisphosphate. Sedoheptulose 1,7-bisphosphate <=> Glycerone phosphate + D-Erythrose 4-phosphate (R01829, EC 4.1.2.13). Catalysed by fructose-bisphosphate aldolase, class II: CW731_08705.
(9) From the product of step 7: D-Erythrose 4-phosphate + D-Fructose 6-phosphate <=> Sedoheptulose 7-phosphate + D-Glyceraldehyde 3-phosphate. Reaction R08575 (fsa), as in step 2 of reaction sequence 1.
(10) From the product of step 8: Sedoheptulose 1,7-bisphosphate <=> Sedoheptulose 7-phosphate. Reaction R01845.
(11) Sedoheptulose 7-phosphate + D-Glyceraldehyde 3-phosphate <=> D-Ribose 5-phosphate + D-Xylulose 5-phosphate. Reaction R01641 (CW731_01635, CW731_03135), as in step 3 of reaction sequence 1.
(12) D-Ribose 5-phosphate <=> D-Ribulose 5-phosphate. Reaction R01056 (rpiB), as in step 5 of reaction sequence 1.
(13) From the product of step 11: D-Xylulose 5-phosphate <=> D-Ribulose 5-phosphate. Reaction R01529 (CW731_12860), as in step 4 of reaction sequence 1.
(14) D-Ribulose 5-phosphate <=> D-Ribulose 1,5-bisphosphate. Reaction R01523.

Reaction sequence 5 (genes listed for only part of it)
(1) Acetyl-CoA <=> Pyruvate. Reaction R01196 or R10866.
(2) Pyruvate <=> Phosphoenolpyruvate. ATP + Pyruvate + H2O <=> AMP + Phosphoenolpyruvate + Orthophosphate (R00199, EC 2.7.9.2). Catalysed by pyruvate, water dikinase: CW731_15345.
(3) Phosphoenolpyruvate <=> Oxaloacetate. Reaction R00345 (CW731_13260), as in step 1 of reaction sequence 3.
* Alternative to steps 2-3: Pyruvate <=> Oxaloacetate. ATP + Pyruvate + HCO3- <=> ADP + Orthophosphate + Oxaloacetate (R00344, EC 6.4.1.1). Catalysed by pyruvate carboxylase: CW731_14165.
(4) Oxaloacetate <=> (S)-Malate. Reaction R00342 (mdh), as in step 2 of reaction sequence 3.
(5) (S)-Malate <=> Fumarate. (S)-Malate <=> Fumarate + H2O (R01082, EC 4.2.1.2). Catalysed by fumarate hydratase, class II: fumC (CW731_04315).
(6) Fumarate <=> Succinate. Quinone + Succinate <=> Hydroquinone + Fumarate (R02164, EC 1.3.5.1). Catalysed by succinate dehydrogenase flavoprotein subunit: sdhA (CW731_10465); succinate dehydrogenase iron-sulfur subunit: CW731_10460.
(7) Succinate <=> Succinyl-CoA. ATP + Succinate + CoA <=> ADP + Orthophosphate + Succinyl-CoA (R00405, EC 6.2.1.5). Catalysed by succinyl-CoA synthetase alpha subunit: CW731_03250; succinyl-CoA synthetase beta subunit: CW731_00995.
(8) Succinyl-CoA <=> 2-Oxoglutarate. Reaction R01197.
(9) 2-Oxoglutarate <=> Isocitrate. Isocitrate + NADP+ <=> 2-Oxoglutarate + CO2 + NADPH + H+ (R00267, EC 1.1.1.42). Catalysed by isocitrate dehydrogenase: CW731_15390.
(10) Isocitrate <=> cis-Aconitate. Isocitrate <=> cis-Aconitate + H2O (R01900, EC 4.2.1.3). Catalysed by aconitate hydratase: CW731_01490.
(11) cis-Aconitate <=> Citrate. Citrate <=> cis-Aconitate + H2O (R01325, EC 4.2.1.3). Catalysed by aconitate hydratase: CW731_01490.
(12) Citrate <=> (3S)-Citryl-CoA. Reaction R01322.
(13) (3S)-Citryl-CoA <=> Oxaloacetate + Acetyl-CoA. Reaction R00354.

Reaction sequence 6 (genes listed for only part of it)
(1) beta-D-Glucose 6-phosphate <=> D-Glucono-1,5-lactone 6-phosphate. Reaction R02736 or R10907.
(2) D-Glucono-1,5-lactone 6-phosphate <=> 6-Phospho-D-gluconate. D-Glucono-1,5-lactone 6-phosphate + H2O <=> 6-Phospho-D-gluconate (R02035, EC 3.1.1.31). Catalysed by 6-phosphogluconolactonase: CW731_07025.
(3) 6-Phospho-D-gluconate <=> D-Ribulose 5-phosphate. Reaction R01528 or R10221.
(4) D-Ribulose 5-phosphate <=> D-Xylulose 5-phosphate. Reaction R01529 (CW731_12860), as in step 4 of reaction sequence 1.
(5) From the product of step 3: D-Ribulose 5-phosphate <=> D-Ribose 5-phosphate. Reaction R01056 (rpiB), as in step 5 of reaction sequence 1.
(6) D-Ribose 5-phosphate + D-Xylulose 5-phosphate <=> Sedoheptulose 7-phosphate + D-Glyceraldehyde 3-phosphate. Reaction R01641 (CW731_01635, CW731_03135), as in step 3 of reaction sequence 1.
(7) Sedoheptulose 7-phosphate + D-Glyceraldehyde 3-phosphate <=> D-Erythrose 4-phosphate + D-Fructose 6-phosphate. Reaction R08575 (fsa), as in step 2 of reaction sequence 1.
(8) D-Erythrose 4-phosphate + D-Xylulose 5-phosphate <=> D-Fructose 6-phosphate + D-Glyceraldehyde 3-phosphate. Reaction R01067 (CW731_01635, CW731_03135), as in step 1 of reaction sequence 1.
(9) D-Fructose 6-phosphate <=> alpha-D-Glucose 6-phosphate. alpha-D-Glucose 6-phosphate <=> D-Fructose 6-phosphate (R13199, EC 5.3.1.9). Catalysed by glucose-6-phosphate isomerase: CW731_09925.
(10) alpha-D-Glucose 6-phosphate <=> beta-D-Glucose 6-phosphate (R02739, EC 5.3.1.9). Catalysed by glucose-6-phosphate isomerase: CW731_09925.

Reaction sequence 7 (genes listed for only part of it)
(1) Sulfate <=> Adenylyl sulfate. ATP + Sulfate <=> Diphosphate + Adenylyl sulfate (R00529, EC 2.7.7.4). Catalysed by sulfate adenylyltransferase subunit 1: CW731_13090; sulfate adenylyltransferase subunit 2: CW731_13085.
(2) Adenylyl sulfate <=> 3'-Phosphoadenylyl sulfate. Reaction R00509.
(3) 3'-Phosphoadenylyl sulfate <=> Sulfite. Thioredoxin + 3'-Phosphoadenylyl sulfate <=> Thioredoxin disulfide + Sulfite + Adenosine 3',5'-bisphosphate (R02021, EC 1.8.4.8). Catalysed by phosphoadenosine phosphosulfate reductase: CW731_13080.
(4) Sulfite <=> Hydrogen sulfide. Hydrogen sulfide + 3 NADP+ + 3 H2O <=> Sulfite + 3 NADPH + 3 H+ (R00858, EC 1.8.1.2). Catalysed by sulfite reductase (NADPH) flavoprotein alpha-component: CW731_03705. Alternatively: Hydrogen sulfide + 6 Oxidized ferredoxin + 3 H2O <=> Sulfite + 6 Reduced ferredoxin + 6 H+ (R00859, EC 1.8.7.1). Catalysed by sulfite reductase (ferredoxin): CW731_13100.

Further reactions
* Acetyl-CoA <=> Malonyl-CoA. ATP + Acetyl-CoA + HCO3- <=> ADP + Orthophosphate + Malonyl-CoA (R00742, EC 6.4.1.2). Catalysed by acetyl-CoA carboxylase, biotin carboxylase subunit: accC (CW731_12290); acetyl-CoA carboxylase carboxyl transferase subunit alpha: CW731_06375; acetyl-CoA carboxylase carboxyl transferase subunit beta: accD (CW731_08700).
* 3-Hydroxypropionyl-CoA <=> Propenoyl-CoA. 3-Hydroxypropionyl-CoA <=> Propenoyl-CoA + H2O (R03045, EC 4.2.1.17). Catalysed by 3-hydroxyacyl-CoA dehydrogenase / enoyl-CoA hydratase / 3-hydroxybutyryl-CoA epimerase: CW731_08390.
* (S)-Methylmalonyl-CoA <=> (R)-Methylmalonyl-CoA. (R)-Methylmalonyl-CoA <=> (S)-Methylmalonyl-CoA (R02765, EC 5.1.99.1). Catalysed by methylmalonyl-CoA/ethylmalonyl-CoA epimerase: mce (CW731_12120).
* (R)-Methylmalonyl-CoA <=> Succinyl-CoA (R00833, EC 5.4.99.2). Catalysed by methylmalonyl-CoA mutase: CW731_07810, CW731_07820.
* Crotonoyl-CoA <=> (S)-3-Hydroxybutanoyl-CoA. (S)-3-Hydroxybutanoyl-CoA <=> Crotonoyl-CoA + H2O (R03026, EC 4.2.1.17). Catalysed by 3-hydroxyacyl-CoA dehydrogenase / enoyl-CoA hydratase / 3-hydroxybutyryl-CoA epimerase: CW731_08390.
* (S)-3-Hydroxybutanoyl-CoA <=> Acetoacetyl-CoA. (S)-3-Hydroxybutanoyl-CoA + NAD+ <=> Acetoacetyl-CoA + NADH + H+ (R01975, EC 1.1.1.35). Catalysed by 3-hydroxyacyl-CoA dehydrogenase: CW731_04740; 3-hydroxyacyl-CoA dehydrogenase / enoyl-CoA hydratase / 3-hydroxybutyryl-CoA epimerase: CW731_08390; 3-hydroxyacyl-CoA dehydrogenase: CW731_07625.
* Acetoacetyl-CoA <=> Acetyl-CoA. 2 Acetyl-CoA <=> CoA + Acetoacetyl-CoA (R00238, EC 2.3.1.16, 2.3.1.9). Catalysed by acetyl-CoA C-acetyltransferase: CW731_06335, CW731_08395; acetyl-CoA acyltransferase: CW731_07630.
* 2-Hydroxymuconate semialdehyde <=> 2-Hydroxymuconate. 2-Hydroxymuconate semialdehyde + NAD+ + H2O <=> 2-Hydroxymuconate + NADH + H+ (R02762, EC 1.2.1.85). Catalysed by aminomuconate-semialdehyde/2-hydroxymuconate-6-semialdehyde dehydrogenase: CW731_07310.
* 2-Hydroxy-5-methyl-cis,cis-muconic semialdehyde <=> 2-Hydroxy-5-methyl-cis,cis-muconate. 2-Hydroxy-5-methyl-cis,cis-muconic semialdehyde + NAD+ + H2O <=> 2-Hydroxy-5-methyl-cis,cis-muconate + NADH + H+ (R05353, EC 1.2.1.85). Catalysed by aminomuconate-semialdehyde/2-hydroxymuconate-6-semialdehyde dehydrogenase: CW731_07310.
* (2S)-Ethylmalonyl-CoA <=> (2R)-Ethylmalonyl-CoA (R09979, EC 5.1.99.1). Catalysed by methylmalonyl-CoA/ethylmalonyl-CoA epimerase: mce.
* Oxaloacetate + Acetyl-CoA <=> Citrate. Citrate + CoA <=> Acetyl-CoA + H2O + Oxaloacetate (R00351, EC 2.3.3.1). Catalysed by citrate synthase: gltA (CW731_14930).
* Isocitrate <=> Oxalosuccinate. Isocitrate + NADP+ <=> Oxalosuccinate + NADPH + H+ (R01899, EC 1.1.1.42). Catalysed by isocitrate dehydrogenase: CW731_15390.
* Oxalosuccinate <=> 2-Oxoglutarate. Oxalosuccinate <=> 2-Oxoglutarate + CO2 (R00268, EC 1.1.1.42). Catalysed by isocitrate dehydrogenase: CW731_15390.
* 2-Oxoglutarate <=> L-Glutamate. L-Glutamate + NADP+ + H2O <=> 2-Oxoglutarate + Ammonia + NADPH + H+ (R00248, EC 1.4.1.13, 1.4.1.3, 1.4.1.4). Catalysed by glutamate dehydrogenase (NAD(P)+): CW731_05060; glutamate dehydrogenase (NADP+): CW731_11035, CW731_11045; glutamate synthase (NADPH) large chain: CW731_08100; glutamate synthase (NADPH) small chain: gltD (CW731_08105).
* 5-Oxopentanoate <=> Glutarate. 5-Oxopentanoate + NAD+ + H2O <=> Glutarate + NADH + H+ (R02401, EC 1.2.1.20). Catalysed by succinate-semialdehyde dehydrogenase / glutarate-semialdehyde dehydrogenase: CW731_15265.
* Glutaryl-CoA <=> Crotonoyl-CoA. Glutaryl-CoA + Electron-transferring flavoprotein <=> Crotonoyl-CoA + Reduced electron-transferring flavoprotein + CO2 (R02488, EC 1.3.8.6). Catalysed by glutaryl-CoA dehydrogenase: CW731_09550.
* Glycine <=> L-Serine. 5,10-Methylenetetrahydrofolate + Glycine + H2O <=> Tetrahydrofolate + L-Serine (R00945, EC 2.1.2.1). Catalysed by glycine hydroxymethyltransferase: glyA (CW731_02445).
* 2-Phospho-D-glycerate <=> Phosphoenolpyruvate. 2-Phospho-D-glycerate <=> Phosphoenolpyruvate + H2O (R00658, EC 4.2.1.11). Catalysed by enolase 1/2/3: CW731_14925.
* 5-Carboxy-2-pentenoyl-CoA <=> (3S)-3-Hydroxyadipyl-CoA. 5-Carboxy-2-pentenoyl-CoA + H2O <=> (3S)-3-Hydroxyadipyl-CoA (R06942, EC 4.2.1.17). Catalysed by 3-hydroxyacyl-CoA dehydrogenase / enoyl-CoA hydratase / 3-hydroxybutyryl-CoA epimerase: CW731_08390.
* (3S)-3-Hydroxyadipyl-CoA <=> 3-Oxoadipyl-CoA. (3S)-3-Hydroxyadipyl-CoA + NAD+ <=> 3-Oxoadipyl-CoA + NADH + H+ (R06941, EC 1.1.1.157, 1.1.1.35). Catalysed by 3-hydroxyacyl-CoA dehydrogenase: CW731_04740; 3-hydroxybutyryl-CoA dehydrogenase: CW731_03780; 3-hydroxyacyl-CoA dehydrogenase / enoyl-CoA hydratase / 3-hydroxybutyryl-CoA epimerase: CW731_08390.
* 3-Oxoadipyl-CoA <=> Succinyl-CoA. Succinyl-CoA + Acetyl-CoA <=> CoA + 3-Oxoadipyl-CoA (R00829, EC 2.3.1.16). Catalysed by acetyl-CoA acyltransferase: CW731_07630.
* Coenzyme M 7-mercaptoheptanoylthreonine-phosphate heterodisulfide <=> Coenzyme B + Coenzyme M. Coenzyme M 7-mercaptoheptanoylthreonine-phosphate heterodisulfide + Dihydromethanophenazine <=> Coenzyme B + Coenzyme M + Methanophenazine (R04540, EC 1.8.98.1). Catalysed by heterodisulfide reductase subunit D: CW731_15110.
* Acetate <=> Acetyl-CoA. ATP + Acetate + CoA <=> AMP + Diphosphate + Acetyl-CoA (R00235, EC 6.2.1.1). Catalysed by acetyl-CoA synthetase: acs (CW731_09080).
* Formate + Tetrahydrofolate <=> 10-Formyltetrahydrofolate. Tetrahydrofolate + Formate + ATP <=> ADP + Orthophosphate + 10-Formyltetrahydrofolate (R00943, EC 6.3.4.3). Catalysed by formate--tetrahydrofolate ligase: CW731_14420.
* 10-Formyltetrahydrofolate <=> 5,10-Methenyltetrahydrofolate. 5,10-Methenyltetrahydrofolate + H2O <=> 10-Formyltetrahydrofolate + H+ (R01655, EC 3.5.4.9). Catalysed by methylenetetrahydrofolate dehydrogenase (NADP+) / methenyltetrahydrofolate cyclohydrolase: CW731_04120.
* 5,10-Methenyltetrahydrofolate <=> 5,10-Methylenetetrahydrofolate. 5,10-Methylenetetrahydrofolate + NADP+ <=> 5,10-Methenyltetrahydrofolate + NADPH (R01220, EC 1.5.1.5). Catalysed by methylenetetrahydrofolate dehydrogenase (NADP+) / methenyltetrahydrofolate cyclohydrolase: CW731_04120.
* 5,10-Methylenetetrahydrofolate <=> 5-Methyltetrahydrofolate. 5-Methyltetrahydrofolate + NAD+ <=> 5,10-Methylenetetrahydrofolate + NADH + H+ (R07168, EC 1.5.1.54). Catalysed by methylenetetrahydrofolate reductase (NADH): metF (CW731_13145).
* (2R)-3-Sulfolactate <=> 3-Sulfopyruvate. (2R)-3-Sulfolactate + NAD+ <=> 3-Sulfopyruvate + NADH + H+ (R07136, EC 1.1.1.37). Catalysed by malate dehydrogenase: mdh.
* L-Aspartate <=> 4-Phospho-L-aspartate. ATP + L-Aspartate <=> ADP + 4-Phospho-L-aspartate (R00480, EC 2.7.2.4). Catalysed by aspartate kinase: CW731_12530; bifunctional aspartokinase / homoserine dehydrogenase 1: CW731_09030, CW731_13060.
* 4-Phospho-L-aspartate <=> L-Aspartate 4-semialdehyde. L-Aspartate 4-semialdehyde + Orthophosphate + NADP+ <=> 4-Phospho-L-aspartate + NADPH + H+ (R02291, EC 1.2.1.11). Catalysed by aspartate-semialdehyde dehydrogenase: CW731_09790.
* 5-Carboxymethyl-2-hydroxymuconate <=> 5-Carboxy-2-oxohept-3-enedioate (R04379, EC 5.3.3.10). Catalysed by 5-carboxymethyl-2-hydroxymuconate isomerase: CW731_07425.
* D-Fructose 6-phosphate <=> D-Fructose 1,6-bisphosphate. ATP + D-Fructose 6-phosphate <=> ADP + D-Fructose 1,6-bisphosphate (R00756, EC 2.7.1.11). Catalysed by 6-phosphofructokinase 1: pfkA (CW731_15075).
* Oxaloacetate <=> Phosphoenolpyruvate. ATP + Oxaloacetate <=> ADP + Phosphoenolpyruvate + CO2 (R00341, EC 4.1.1.49). Catalysed by phosphoenolpyruvate carboxykinase (ATP): pckA (CW731_00520).
* (S)-Malate <=> Pyruvate + CO2. (S)-Malate + NADP+ <=> Pyruvate + CO2 + NADPH + H+ (R00216, EC 1.1.1.40). Catalysed by malate dehydrogenase (oxaloacetate-decarboxylating)(NADP+): CW731_11560.
* Nitrite <=> Nitric oxide. Nitric oxide + H2O + Ferricytochrome c <=> Nitrite + Ferrocytochrome c + H+ (R00783, EC 1.7.2.1). Catalysed by nitrite reductase (NO-forming): nirK (CW731_01540).
* Nitrite <=> Nitric oxide. Nitric oxide + H2O + Oxidized azurin <=> Nitrite + Reduced azurin + H+ (R00785, EC 1.7.2.1). Catalysed by nitrite reductase (NO-forming): nirK.
* Thiosulfate <=> Tetrathionate. 2 Thiosulfate + Decylubiquinone <=> Tetrathionate + Decylubiquinol (R07177, EC 1.8.5.2). Catalysed by thiosulfate dehydrogenase (quinone): CW731_01300.
* (S)-Malate <=> Oxaloacetate. (S)-Malate + Quinone <=> Oxaloacetate + Hydroquinone (R00361, EC 1.1.5.4). Catalysed by malate dehydrogenase (quinone): mqo (CW731_03365).
* Nitric oxide <=> Nitrous oxide. 2 Nitric oxide + 2 Ferrocytochrome c + 2 H+ <=> Nitrous oxide + 2 Ferricytochrome c + H2O (R00294, EC 1.7.2.5). Catalysed by nitric oxide reductase subunit B: CW731_10535.
* Acetaldehyde <=> Acetate. Acetaldehyde + NAD+ + H2O <=> Acetate + NADH + H+ (R00710, EC 1.2.1.3). Catalysed by aldehyde dehydrogenase (NAD+): CW731_12345.
* Fumarate + Acetoacetate <=> 4-Fumarylacetoacetate. Acetoacetate + Fumarate <=> 4-Fumarylacetoacetate + H2O (R01364, EC 3.7.1.2). Catalysed by fumarylacetoacetase: fahA (CW731_02440).

The pathway described above: Microbial metabolism in diverse environments - Polaribacter sp. ALD11
KEGG pathway poa01120
Class: Pathway map
